Tyrosine metabolism in Mus musculus
Subsystem of ftINIT_iMiceBrain (BaloniLab/iMiceBrain), a genome-scale metabolic model of Mus musculus. It holds 68 reactions and 50 genes.

1. 3-Methoxytyramine:oxygen oxidoreductase (deaminating) (3MOXTYROX), EC 1.4.3.4
   H2O + Oxygen + 3-Methoxytyramine → Hydrogen Peroxide + Ammonium + (4-Hydroxy-3-Methoxyphenyl)Acetaldehyde  (cytoplasm)
   Genes: Maoa or Maob

2. 3-Methoxy-4-hydroxyphenylacetaldehyde:NAD+ oxidoreductase (3M4HDXPAC), EC 1.2.1.5
   H2O + NAD+ + (4-Hydroxy-3-Methoxyphenyl)Acetaldehyde ⇌ 2 H+ + NADH + Homovanillate  (cytoplasm)
   Genes: Aldh3a1 or Aldh3b1 or Aldh3b3 or Aldh3b2 or Aldh1a3

3. Hydrogen peroxide synthesis (NADPH dependent) (H2O2syn), EC 1.6.3.1
   Oxygen + H+ + NADPH → Hydrogen Peroxide + NADP+  (cytoplasm)
   Genes: Duox1 or Duox2

4. Tyrosine 3-monooxygenase (TYR3MO2)
   Oxygen + 5,6,7,8-Tetrahydrobiopterin + L-Tyrosine → L-Dopa + 4A-Hydroxytetrahydrobiopterin  (cytoplasm)
   Genes: Th

5. 3-Hydroxy-L-tyrosine carboxy-lyase (3HLYTCL), EC 4.1.1.28
   H+ + L-Dopa → CO2 + Dopamine  (cytoplasm)
   Genes: Ddc

6. 4-(2-Aminoethyl)-1,2-benzenediol:oxygen oxidoreductase(deaminating)(flavin-containing) (42A12BOOX), EC 1.4.3.21, 1.4.3.4, 1.4.9.2, 1.4.99.4
   H2O + Oxygen + Dopamine → Hydrogen Peroxide + Ammonium + 3,4-Dihydroxyphenylacetaldehyde  (cytoplasm)
   Genes: Maob or Aoc3 or Aoc1 or Aoc2 or Maoa

7. Aldehyde dehydrogenase  3 4 dihydroxyphenylacetaldehyde  NAD (34DHALDD), EC 1.2.1.29, 1.2.1.3, 1.2.1.5
   H2O + NAD+ + 3,4-Dihydroxyphenylacetaldehyde → 2 H+ + NADH + (3,4-Dihydroxyphenyl)Acetate  (cytoplasm)
   Genes: Aldh3a1 or Aldh3b3 or Aldh3b2 or Aldh1a3 or Aldh3b1

8. 34DHPLACOX LPAREN NADP RPAREN (34DHPLACOX_NADP), EC 1.2.1.5
   H2O + NADP+ + 3,4-Dihydroxyphenylacetaldehyde ⇌ 2 H+ + NADPH + (3,4-Dihydroxyphenyl)Acetate  (cytoplasm)
   Genes: Aldh3b3 or Aldh3b2 or Aldh3b1 or Aldh3a1

9. 3, 4-Dihydroxyphenylethanol:NADP+ Reductase (34DHPEAR)
   H+ + NADPH + 3,4-Dihydroxyphenylacetaldehyde → NADP+ + 3,4-Dihydroxyphenylethanol  (cytoplasm)
   Genes: Akr1a1

10. Dopamine Beta-Monooxygenase (DOPABMO_1)
   Oxygen + H+ + Dopamine + L-Ascorbate → H2O + Norepinephrine + Dehydroascorbide  (cytoplasm)
   Genes: Moxd1 or Dbh

11. 4-[(1R)-2-Amino-1-hydroxyethyl]-1,2-benzenediol:oxygen oxidoreductase(deaminating)(flavin-containing) (41R2A1H12BOOX), EC 1.4.3.4
   H2O + Oxygen + Norepinephrine → Hydrogen Peroxide + Ammonium + 3,4-Dihydroxymandelaldehyde  (cytoplasm)
   Genes: Maoa or Maob

12. 3,4-Dihydroxyphenylethyleneglycol NAD+ oxidoreductase (34DHOXPEGOX), EC 1.1.1.1
   H+ + NADH + 3,4-Dihydroxymandelaldehyde ⇌ NAD+ + 3,4-Dihydroxyphenylethyleneglycol  (cytoplasm)
   Genes: Adh6b or Adh4 or Adh1 or Adh7 or Adh5 or Adhfe1

13. 3,4-Dihydroxymandelaldehyde:NAD+ oxidoreductase (34DHXMANDACOX), EC 1.2.1.5
   H2O + NAD+ + 3,4-Dihydroxymandelaldehyde → 2 H+ + NADH + 3,4-Dihydroxymandelate  (cytoplasm)
   Genes: Aldh3b1 or Aldh3a1 or Aldh1a3

14. 3,4-Dihydroxymandelaldehyde:NADP+ oxidoreductase (34DHXMANDACOX_NADP), EC 1.2.1.5
   H2O + NADP+ + 3,4-Dihydroxymandelaldehyde ⇌ 2 H+ + NADPH + 3,4-Dihydroxymandelate  (cytoplasm)
   Genes: Aldh3b1 or Aldh3b3 or Aldh3b2

15. Noradrenaline N-methyltransferase (NORANMT), EC 2.1.1.28
   S-Adenosyl-L-Methionine + Norepinephrine → H+ + S-Adenosyl-L-Homocysteine + Adrenaline  (cytoplasm)
   Genes: Pnmt

16. 4-[(1R)-1-Hydroxy-2-(methylamino)ethyl]-1,2-benzenediol:oxygen oxidoreductase(deaminating)(flavin-containing) (41R1H2MAE12BOOX), EC 1.4.3.4
   H2O + Oxygen + Adrenaline → Hydrogen Peroxide + 3,4-Dihydroxymandelaldehyde + Methylammonium  (cytoplasm)
   Genes: Maoa or Maob

17. Methylamine:oxygen oxidoreductase (deaminating) (copper-containing) (MAOX), EC 1.4.3.21, 1.4.3.6
   H2O + Oxygen + Methylammonium → Hydrogen Peroxide + Ammonium + Formaldehyde  (cytoplasm)
   Genes: Aoc3 or Aoc1 or Aoc2

18. Formaldehyde dehydrogenase (FALDH), EC 1.1.1.284, 1.2.1.1
   NAD+ + Reduced Glutathione + Formaldehyde ⇌ H+ + NADH + S-Formylglutathionate  (cytoplasm)
   Genes: Adh5

19. S-Formylglutathione hydralase (SFGTHi), EC 3.1.2.12
   H2O + S-Formylglutathionate → H+ + Formate + Reduced Glutathione  (cytoplasm)
   Genes: Esd

20. Glutathione Transferase (RE1916C)
   Reduced Glutathione + L-Dopaquinone ⇌ 5-S-Glutathionyl-L-Dopa  (cytoplasm)

21. Glutathione Transferase (RE2296C)
   Reduced Glutathione + Dopamine O-Quinone ⇌ 5-S-Glutathionyl-Dopamine  (cytoplasm)

22. S-Adenosyl-L-methionine:catechol O-methyltransferase (SALMCOM2), EC 2.1.1.6
   S-Adenosyl-L-Methionine + Adrenaline → H+ + S-Adenosyl-L-Homocysteine + Metanephrine  (cytoplasm)
   Genes: Comtd1

23. Norepinephrine Sulfotransferase (NRPPHRSULT)
   3'-Phosphoadenylyl Sulfate + Norepinephrine → H+ + Adenosine 3,5-Bismonophosphate + Sulfate Derivative Of Norepinephrine  (cytoplasm)
   Genes: Sult1a1

24. S-Adenosyl-L-methionine:catechol O-methyltransferase (SALMCOM), EC 2.1.1.6
   S-Adenosyl-L-Methionine + Norepinephrine → H+ + S-Adenosyl-L-Homocysteine + L-Normetanephrine  (cytoplasm)
   Genes: Comt or Comtd1

25. Monoamine oxidase (L-Normetanephrine) (MAOLNOR), EC 1.4.3.4
   H2O + Oxygen + L-Normetanephrine → Hydrogen Peroxide + Ammonium + 3-Methoxy-4-Hydroxyphenylglycolaldehyde  (cytoplasm)
   Genes: Maoa or Maob

26. 3-Methoxy-4-hydroxyphenylglycolaldehyde:NAD+ oxidoreductase (3MOX4HOXPGALDOX), EC 1.2.1.5
   H2O + NAD+ + 3-Methoxy-4-Hydroxyphenylglycolaldehyde → 2 H+ + NADH + 3-Methoxy-4-Hydroxymandelate  (cytoplasm)
   Genes: Aldh3b3 or Aldh3b2 or Aldh1a3 or Aldh3b1 or Aldh3a1

27. 3-Methoxy-4-hydroxyphenylglycolaldehyde:NADP+ oxidoreductase (3MOX4HOXPGALDOX_NADP), EC 1.2.1.5
   H2O + NADP+ + 3-Methoxy-4-Hydroxyphenylglycolaldehyde ⇌ 2 H+ + NADPH + 3-Methoxy-4-Hydroxymandelate  (cytoplasm)
   Genes: Aldh3b3 or Aldh3b2 or Aldh1a3 or Aldh3b1 or Aldh3a1

28. Dopamine Sulfotransferase (DOPASULT), EC 2.8.2.1
   3'-Phosphoadenylyl Sulfate + Dopamine → H+ + Adenosine 3,5-Bismonophosphate + Dopamine 3-O-Sulfate  (cytoplasm)
   Genes: Sult1a1

29. RE1918 (RE1918C)
   Dopamine + Acetaldehyde ⇌ H2O + (-)-Salsolinol  (cytoplasm)

30. Peroxidase (RE3095C)
   Hydrogen Peroxide + Dopamine → 2 H2O + Dopamine O-Quinone  (cytoplasm)
   Genes: Tpo or Prdx6

31. Dopamine O-Quinone Cyclization (DOPACCL)
   Dopamine O-Quinone → H+ + Leukoaminochrome  (cytoplasm)

32. Dopamine 4-O-Sulfotransferase (DOPASULT4)
   3'-Phosphoadenylyl Sulfate + Dopamine → H+ + Adenosine 3,5-Bismonophosphate + Dopamine 4-O-Sulphate  (cytoplasm)
   Genes: Sult1a1

33. Dopamine 4-O-Glucuronidation (UDPG4DOPA)
   Dopamine + Uridine-5'-Diphosphate-Glucuronate → H+ + Uridine Diphosphate + Dopamine-4-O-Glucuronide  (cytoplasm)
   Genes: (Chpf and Chsy1) or Chsy3 or Csgalnact2 or Csgalnact1

34. Dopamine 3-O-Glucuronidation (UDPG3DOPA)
   Dopamine + Uridine-5'-Diphosphate-Glucuronate → H+ + Uridine Diphosphate + Dopamine-3-O-Glucuronide  (cytoplasm)
   Genes: (Chpf and Chsy1) or Chsy3 or Csgalnact2 or Csgalnact1

35. Tyrosinase: Dopamine Oxidation (TYRDOPOX)
   Oxygen + 2 Dopamine → 2 H2O + 2 Dopamine O-Quinone  (cytoplasm)
   Genes: Tyr

36. Tyrosine:dopa oxidase (dopaquinone producing 2) (TYRDOPO3), EC 1.14.18.1
   Oxygen + 2 L-Dopa → 2 H2O + 2 L-Dopaquinone  (cytoplasm)
   Genes: Tyr

37. Dopaquinone isomerase 1 (DOPAQNISO1)
   L-Dopaquinone ⇌ H+ + 2-Carboxy-2,3-Dihydro-5,6-Dihydroxyindole  (cytoplasm)

38. L-dopachrome isomerase 1 (DOPACHRMISO)
   Oxygen + 2 2-Carboxy-2,3-Dihydro-5,6-Dihydroxyindole → 2 H2O + 2 L-Dopachromate  (cytoplasm)
   Genes: Tyr

39. Dopachrome tautomerase (DCT), EC 5.3.3.12
   L-Dopachromate ⇌ 5,6-Dihydroxyindole-2-Carboxylate  (cytoplasm)
   Genes: Dct

40. TYRASE
   5,6-Dihydroxyindole-2-Carboxylate → Melanin  (cytoplasm)
   Genes: Tyrp1

41. L-Tyrosine carboxy-lyase (TYRCBOX), EC 4.1.1.25, 4.1.1.28
   H+ + L-Tyrosine → CO2 + Tyramine  (cytoplasm)
   Genes: Ddc

42. Tyramine Sulfotransferase (TYMSULT)
   3'-Phosphoadenylyl Sulfate + Tyramine → H+ + Adenosine 3,5-Bismonophosphate + Tyramine O-Sulfate  (cytoplasm)
   Genes: Sult1a1

43. Tyramine:oxygen oxidoreductase(deaminating)(flavin-containing) (cytosol) (TYROXDAc), EC 1.4.3.21, 1.4.3.22, 1.4.3.4, 1.4.9.2, 1.4.99.4
   H2O + Oxygen + Tyramine → Hydrogen Peroxide + Ammonium + (4-Hydroxyphenyl)Acetaldehyde  (cytoplasm)
   Genes: Maoa or Maob

44. 4HOXPACDOX LPAREN NADP RPAREN (4HOXPACDOX_NADP), EC 1.2.1.5
   H2O + NADP+ + (4-Hydroxyphenyl)Acetaldehyde ⇌ 2 H+ + NADPH + 4-Hydroxyphenylacetate  (cytoplasm)
   Genes: Aldh3b3 or Aldh3b2 or Aldh1a3 or Aldh3b1 or Aldh3a1

45. Tyrosine:dopa oxidase (TYRDOPO), EC 1.14.18.1
   Oxygen + 2 L-Tyrosine → 2 L-Dopa  (cytoplasm)
   Genes: Tyr

46. Tyrosine transaminase  irreversible  mitochondrial (TYRTAim), EC 2.6.1.1, 2.6.1.5, 2.6.1.57, 2.6.1.9
   3-(4-Hydroxyphenyl)Pyruvate + L-Glutamate ⇌ 2-Oxoglutarate + L-Tyrosine  (mitochondrion)
   Genes: Tat or Got2

47. Steryl-Sulfatase (RE0916C)
   H2O + 3,5-Diiodo-L-Thyronine 4-O-Sulfate ⇌ H+ + Sulfate + 3,5-Diiodo-L-Thyronine  (cytoplasm)

48. Steryl-Sulfatase (RE0908C)
   H2O + 3,3-Diiodo-L-Thyronine 4-O-Sulfate ⇌ H+ + Sulfate + 3,3-Diiodo-L-Thyronine  (cytoplasm)

49. RE0912 (RE0912C)
   3'-Phosphoadenylyl Sulfate + 3,3-Diiodo-L-Thyronine → H+ + Adenosine 3,5-Bismonophosphate + 3,3-Diiodo-L-Thyronine 4-O-Sulfate  (cytoplasm)
   Genes: Sult4a1 or Sult1a1

50. Steryl-Sulfatase (RE0918C)
   H2O + 3-Monoiodo-L-Thyronine 4-O-Sulfate ⇌ H+ + Sulfate + 3-Monoiodo-L-Thyronine  (cytoplasm)

51. Tyrosine transaminase (TYRTA), EC 2.6.1.1, 2.6.1.5, 2.6.1.57, 2.6.1.9
   2-Oxoglutarate + L-Tyrosine ⇌ 3-(4-Hydroxyphenyl)Pyruvate + L-Glutamate  (cytoplasm)
   Genes: Got1 or Tat

52. 4 Hydroxyphenylpyruvateoxygen oxidoreductase (34HPPOR), EC 1.13.11.27
   Oxygen + 3-(4-Hydroxyphenyl)Pyruvate → CO2 + Homogentisate  (cytoplasm)
   Genes: Hpd

53. Homogentisateoxygen 1 2 oxidoreductase  decyclizing (HGNTOR), EC 1.13.11.5
   Oxygen + Homogentisate → H+ + 4-Maleylacetoacetate  (cytoplasm)
   Genes: Hgd

54. Maleylacetoacetate isomerase (MACACI), EC 5.2.1.2
   4-Maleylacetoacetate → 4-Fumarylacetoacetate  (cytoplasm)
   Genes: Gstz1

55. Fumarylacetoacetase (FUMAC), EC 3.7.1.2
   H2O + 4-Fumarylacetoacetate → H+ + Acetoacetate + Fumarate  (cytoplasm)
   Genes: Fah

56. Formation of Vanilpyruvic Acid from Vanilalanine (VANILPYRc)
   2-Oxoglutarate + 3-O-Methyldopa ⇌ L-Glutamate + Vanilpyruvic Acid  (cytoplasm)
   Genes: Gpt or Gpt2

57. Formation of Vanil-Lactate (VANILLACc)
   H+ + NADH + Vanilpyruvic Acid ⇌ NAD+ + Vanil-Lactate  (cytoplasm)

58. Gamma-Glutamyltransferase (GGTe_1)
   H2O + 5-S-Glutathionyl-L-Dopa ⇌ L-Glutamate + 5-S-Cysteinylglycine Dopa  (extracellular)
   Genes: Ggt5

59. Dt-Diaphorase: NADP Quinone Oxireductase (NADPQNOXR)
   H+ + NADPH + 2,3-Dihydro-1H-Indole-5,6-Dione → NADP+ + Leukoaminochrome  (cytoplasm)
   Genes: Nqo1

60. Dt-Diaphorase: NAD Quinone Oxireductase (NADQNOXR)
   H+ + NADH + 2,3-Dihydro-1H-Indole-5,6-Dione → NAD+ + Leukoaminochrome  (cytoplasm)
   Genes: Nqo1

61. 2, 3-Dihydro-1H-Indole-5, 6-Dione Tautomerization (DACT)
   2,3-Dihydro-1H-Indole-5,6-Dione ⇌ Dopaminochrome  (cytoplasm)

62. Tyrosinase: 5, 6-Dihydroxyindole Oxygen Oxidoreductase (TYRDHINDOX)
   Oxygen + 2 Dopaminochrome → 2 H2O + 2 Indole-5,6-Quinone  (cytoplasm)
   Genes: Tyr

63. Iodide:hydrogen-peroxide oxidoreductase 2 (IDHPOXOX2b), EC 1.11.1.8
   3-Iodo-L-Tyrosine + Iodine → H+ + Iodide + 3,5-Diiodo-L-Tyrosine  (cytoplasm)
   Genes: Tpo

64. Iodide:hydrogen-peroxide oxidoreductase 3 (IDHPOXOX3), EC 1.11.1.8
   Hydrogen Peroxide + 3-Iodo-L-Tyrosine + 3,5-Diiodo-L-Tyrosine → 2 H2O + 2-Aminoacrylic Acid + 3,3,5-Triiodo-L-Thyronine  (cytoplasm)
   Genes: Tpo

65. Triiodothyronine Sulfotransferase (TRIODTHYSULT), EC 2.8.2.1
   3'-Phosphoadenylyl Sulfate + 3,3,5-Triiodo-L-Thyronine → H+ + Adenosine 3,5-Bismonophosphate + Triiodothyronine Sulfate  (cytoplasm)
   Genes: Sult1a1

66. Iodide:hydrogen-peroxide oxidoreductase 4 (IDHPOXOX4), EC 1.11.1.8
   Hydrogen Peroxide + 2 3,5-Diiodo-L-Tyrosine → 2 H2O + 2-Aminoacrylic Acid + L-Thyroxine  (cytoplasm)
   Genes: Tpo

67. Thyroid peroxidase (THYPX), EC 1.11.1.8
   Hydrogen Peroxide + 2 H+ + 2 Iodide → 2 H2O + Iodine  (cytoplasm)
   Genes: Tpo

68. Iodide:hydrogen-peroxide oxidoreductase (IDHPOXOXb), EC 1.11.1.8
   Iodine + L-Tyrosine → H+ + Iodide + 3-Iodo-L-Tyrosine  (cytoplasm)
   Genes: Tpo

Genes: Adh6b, Adh4, Adh1, Adh7, Adh5, Adhfe1, Aldh3a1, Aldh3b3, Aldh3b2, Aldh1a3, Aldh3b1, Hpd, Ddc, Maoa, Maob, Aoc3, Aoc1, Aoc2, Dct, Moxd1, Dbh, Tyr, Sult1a1, Fah, Duox1, Duox2, Hgd, Tpo, Gstz1, Pnmt, Comt, Comtd1, Esd, Th, Tyrp1, Tat, Got2, Sult4a1, Prdx6, Got1, Gpt, Gpt2, Chpf, Chsy1, Chsy3, Csgalnact2, Csgalnact1, Akr1a1, Ggt5, Nqo1